One subsystem of AGORA 1.03 Staphylococcus warneri SG1, a genome-scale metabolic model of Staphylococcus warneri SG1: 9 reactions and 9 genes.

- 5-amino-1-(5-phospho-D-ribosyl)imidazole-4-carboxylate + H+ → 5-amino-1-(5-phospho-D-ribosyl)imidazole + CO2 in the cytosol. 5aizc decarboxylase, encoded by (g.31042.CDS.1583 and g.31042.CDS.1471) or g.31042.CDS.1471 or g.31042.CDS.1583.
- Adenosine + H2O → Adenine + D-ribose in the cytosol. adenosine hydrolase (EC 3.2.2.1, 3.2.2.7, 3.2.2.8), encoded by g.31042.CDS.1808 or g.31042.CDS.203.
- 2-deoxyadenosine + phosphate ⇌ 2-Deoxy-D-ribose 1-phosphate + Adenine in the cytosol. Purine-Nucleoside Phosphorylase (Deoxyadenosine) (EC 2.4.2.1), encoded by g.31042.CDS.354.
- Deoxyguanosine + phosphate ⇌ 2-Deoxy-D-ribose 1-phosphate + Guanine in the cytosol. Purine-Nucleoside Phosphorylase (Deoxyguanosine) (EC 2.4.2.1, 2.4.2.4), encoded by g.31042.CDS.354.
- Deoxyinosine + phosphate ⇌ 2-Deoxy-D-ribose 1-phosphate + Hypoxanthine in the cytosol. Purine-Nucleoside Phosphorylase (Deoxyinosine) (EC 2.4.2.1, 2.4.2.4), encoded by g.31042.CDS.354.
- Inosine + phosphate ⇌ Hypoxanthine + alpha-D-Ribose 1-phosphate in the cytosol. Purine-Nucleoside Phosphorylase (Inosine) (EC 2.4.2.1, 2.4.2.15), encoded by g.31042.CDS.354.
- Guanosine + phosphate ⇌ Guanine + alpha-D-Ribose 1-phosphate in the cytosol. Purine-Nucleoside Phosphorylase (Guanosine) (EC 2.4.2.1, 2.4.2.15), encoded by g.31042.CDS.354.
- H2O + IMP → Inosine + phosphate in the cytosol. 5-Nucleotidase (IMP) (EC 3.1.3.5, 3.1.3.99), encoded by g.31042.CDS.2370 or g.31042.CDS.2432.
- 5-Phospho-alpha-D-ribose 1-diphosphate + Xanthine → Diphosphate + Xanthosine 5-phosphate in the cytosol. xanthine phosphoribosyltransferase (EC 2.4.2.22, 2.4.2.8), encoded by g.31042.CDS.2329 or g.31042.CDS.2307.

Genes: g.31042.CDS.1583, g.31042.CDS.1471, g.31042.CDS.1808, g.31042.CDS.203, g.31042.CDS.2370, g.31042.CDS.2432, g.31042.CDS.354, g.31042.CDS.2329, g.31042.CDS.2307

Subsystem: Purine catabolism